Transport, extracellular in Staphylococcus aureus subsp aureus N315 (part 2 of 2)
Subsystem of AGORA2 Staphylococcus aureus subsp aureus N315, a genome-scale metabolic model of Staphylococcus aureus subsp aureus N315, version 2.01. It holds 180 reactions and 144 genes.

- ATP [cytosol] + Glycyl-L-methionine [extracellular space] + H2O [cytosol] => ADP [cytosol] + Glycyl-L-methionine [cytosol] + H+ [cytosol] + phosphate [cytosol]. Glycyl-L-methionine transport via ABC system, encoded by (SA_RS04830 or SA_RS04810) or (SA_RS04800 or SA_RS04840) or (SA_RS04805 or SA_RS04825) or SA_RS12950 or (SA_RS04815 or SA_RS01340 or SA_RS04820).
- ATP [cytosol] + Glycylphenylalanine [extracellular space] + H2O [cytosol] => ADP [cytosol] + Glycylphenylalanine [cytosol] + H+ [cytosol] + phosphate [cytosol]. Glycyl-L-phenylalanine transport via ABC system, encoded by (SA_RS04830 or SA_RS04810) or (SA_RS04800 or SA_RS04840) or (SA_RS04825 or SA_RS04805) or SA_RS12950 or (SA_RS04820 or SA_RS01340 or SA_RS04815).
- ATP [cytosol] + Glycylproline [extracellular space] + H2O [cytosol] => ADP [cytosol] + Glycylproline [cytosol] + H+ [cytosol] + phosphate [cytosol]. Glycyl-L-proline transport via ABC system, encoded by (SA_RS04810 or SA_RS04830) or (SA_RS04800 or SA_RS04840) or (SA_RS04825 or SA_RS04805) or SA_RS12950 or (SA_RS04815 or SA_RS01340 or SA_RS04820).
- ATP [cytosol] + Glycyl-L-tyrosine [extracellular space] + H2O [cytosol] => ADP [cytosol] + Glycyl-L-tyrosine [cytosol] + H+ [cytosol] + phosphate [cytosol]. Glycyl-L-tyrosine transport via ABC system, encoded by (SA_RS04830 or SA_RS04810) or (SA_RS04800 or SA_RS04840) or (SA_RS04825 or SA_RS04805) or SA_RS12950 or (SA_RS04815 or SA_RS04820 or SA_RS01340).
- Glycine [extracellular space] + H+ [extracellular space] <=> Glycine [cytosol] + H+ [cytosol]. Glycine Reversible Transport via Proton Symport, encoded by 158879.11.1639_7.peg or 158879.11.2413_7.peg or 158879.11.2414_7.peg.
- H2O [extracellular space] <=> H2O [cytosol]. H2O Transport via Diffusion, no gene assigned.
- Hydrogen sulfide [extracellular space] <=> Hydrogen sulfide [cytosol]. h2s transport (diffusion), no gene assigned.
- ATP [cytosol] + H2O [cytosol] + Protoheme [extracellular space] => ADP [cytosol] + H+ [cytosol] + Protoheme [cytosol] + phosphate [cytosol]. Heme transport via ABC system (EC 3.6.3.41), encoded by SA_RS11390 and SA_RS11395 and (SA_RS05055 or SA_RS00710 or SA_RS11400).
- ATP [cytosol] + H2O [cytosol] + Hg2+ [cytosol] => ADP [cytosol] + H+ [cytosol] + Hg2+ [extracellular space] + phosphate [cytosol]. Mercury (Hg+2) ABC transporter, encoded by SA_RS13435.
- L-histidine [cytosol] <=> L-histidine [extracellular space]. Transport of L-Histidine by Y+ Transporter, encoded by 158879.11.2287_16.peg.
- H+ [extracellular space] + L-isoleucine [extracellular space] <=> H+ [cytosol] + L-isoleucine [cytosol]. L-isoleucine reversible transport via proton symport, encoded by SA_RS01075 or SA_RS01705 or SA_RS07035.
- H+ [extracellular space] + Inosine [extracellular space] <=> H+ [cytosol] + Inosine [cytosol]. Inosine Transport in via Proton Symport, Reversible, encoded by SA_RS02820.
- Lactose [extracellular space] + Phosphoenolpyruvate [cytosol] => Lactose 6-phosphate [cytosol] + Pyruvate [cytosol]. Lactose transport via PEP:Pyr PTS (EC 2.8.3.1), encoded by SA_RS11470 or SA_RS11475 or SA_RS11470.
- H+ [extracellular space] + L-leucine [extracellular space] <=> H+ [cytosol] + L-leucine [cytosol]. L-leucine reversible transport via proton symport, encoded by SA_RS01705 or SA_RS07035 or SA_RS01075.
- H+ [extracellular space] + L-lysine [cytosol] => H+ [cytosol] + L-lysine [extracellular space]. L-lysine transport out via proton antiport (cytoplasm to extracellular), encoded by SA_RS04295.
- H+ [extracellular space] + L-lactate [extracellular space] <=> H+ [cytosol] + L-lactate [cytosol]. L-Lactate Reversible Transport via Proton Symport, encoded by SA_RS00685 or SA_RS12380.
- L-malate [extracellular space] + Sodium [extracellular space] <=> L-malate [cytosol] + Sodium [cytosol]. na1[c]/malate symporter, encoded by SA_RS14220.
- H+ [extracellular space] + L-malate [extracellular space] <=> H+ [cytosol] + L-malate [cytosol]. L-malate reversible transport via proton symport, encoded by SA_RS14220.
- ATP [cytosol] + H2O [cytosol] + Maltohexaose [extracellular space] => ADP [cytosol] + H+ [cytosol] + Maltohexaose [cytosol] + phosphate [cytosol]. maltohexaose transport via ABC system, encoded by SA_RS01225 or SA_RS01230 or SA_RS01215 or SA_RS01220.
- ATP [cytosol] + H2O [cytosol] + maltotriose [extracellular space] => ADP [cytosol] + H+ [cytosol] + maltotriose [cytosol] + phosphate [cytosol]. Maltotriose transport via ABC system (EC 3.6.3), encoded by SA_RS01220 and SA_RS01225 and SA_RS01215 and SA_RS01230.
- ATP [cytosol] + H2O [cytosol] + Maltose [extracellular space] => ADP [cytosol] + H+ [cytosol] + Maltose [cytosol] + phosphate [cytosol]. maltose transport via ABC system (EC 3.6.3.19), encoded by SA_RS01215 or SA_RS01215 or (SA_RS01225 and SA_RS01220 and SA_RS01230).
- Maltose [extracellular space] + Phosphoenolpyruvate [cytosol] => Maltose 6-phosphate [cytosol] + Pyruvate [cytosol]. maltose transport via PEP:Pyr PTS, encoded by SA_RS01375 and SA_RS05300 and unknown gene and SA_RS01375.
- D-Mannose 6-phosphate [extracellular space] + 2 phosphate [cytosol] => D-Mannose 6-phosphate [cytosol] + 2 phosphate [extracellular space]. Mannose-6-phosphate transport via phosphate antiport, encoded by SA_RS01255.
- ATP [cytosol] + H2O [cytosol] + D-Mannose [extracellular space] => ADP [cytosol] + H+ [cytosol] + D-Mannose [cytosol] + phosphate [cytosol]. mannose transport via ABC transporter, no gene assigned.
- D-Mannose [extracellular space] + Phosphoenolpyruvate [cytosol] => D-Mannose 6-phosphate [cytosol] + Pyruvate [cytosol]. D-mannose transport via PEP:Pyr PTS, encoded by SA_RS13955 and unknown gene and SA_RS05300 and SA_RS13955 and SA_RS13955.
- ATP [cytosol] + H2O [cytosol] + L-methionyl-L-alanine [extracellular space] => ADP [cytosol] + H+ [cytosol] + L-methionyl-L-alanine [cytosol] + phosphate [cytosol]. L-methionyl-L-alanine transport via ABC system, encoded by (SA_RS04830 or SA_RS04810) or (SA_RS04800 or SA_RS04840) or (SA_RS04825 or SA_RS04805) or SA_RS12950 or (SA_RS04815 or SA_RS01340 or SA_RS04820).
- ATP [cytosol] + H2O [cytosol] + D-Methionine [extracellular space] => ADP [cytosol] + H+ [cytosol] + D-Methionine [cytosol] + phosphate [cytosol]. D-methionine transport via ABC system, encoded by (SA_RS04405 or SA_RS02405) and (SA_RS02400 or SA_RS04400) and unknown gene.
- ATP [cytosol] + H2O [cytosol] + L-Methionine Sulfoxide [extracellular space] => ADP [cytosol] + H+ [cytosol] + L-Methionine Sulfoxide [cytosol] + phosphate [cytosol]. L-methionine S-oxide transport via ABC system, encoded by (SA_RS02405 or SA_RS04405) and (SA_RS02400 or SA_RS04400) and unknown gene.
- ATP [cytosol] + H2O [cytosol] + L-methionine-R-sulfoxide [extracellular space] => ADP [cytosol] + H+ [cytosol] + L-methionine-R-sulfoxide [cytosol] + phosphate [cytosol]. L-methionine R-oxide transport via ABC system, encoded by (SA_RS04405 or SA_RS02405) and (SA_RS02400 or SA_RS04400) and unknown gene.
- ATP [cytosol] + H2O [cytosol] + L-methionine [extracellular space] => ADP [cytosol] + H+ [cytosol] + L-methionine [cytosol] + phosphate [cytosol]. L-methionine transport via ABC system, encoded by 158879.11.2679_28.peg or 158879.11.2681_26.peg or 158879.11.445_23.peg.
- H+ [extracellular space] + L-methionine [extracellular space] <=> H+ [cytosol] + L-methionine [cytosol]. L-methionine reversible transport via proton symport, encoded by 158879.11.2297.peg.
- Menaquinone 8 [cytosol] <=> Menaquinone 8 [extracellular space]. Menaquinone Secretion/ Uptake (Menaquinone 8), no gene assigned.
- D-Mannitol [extracellular space] + Phosphoenolpyruvate [cytosol] => D-Mannitol 1-phosphate [cytosol] + Pyruvate [cytosol]. mannitol transport via PEP:Pyr PTS, encoded by SA_RS11260 and SA_RS11250 and unknown gene and SA_RS11250 and SA_RS05300.
- ATP [cytosol] + H2O [cytosol] + Mn2+ [extracellular space] => ADP [cytosol] + H+ [cytosol] + Mn2+ [cytosol] + phosphate [cytosol]. manganese transport via ABC system (EC 3.6.3.35), encoded by SA_RS03390 and unknown gene and SA_RS03380 and SA_RS03385.
- H+ [extracellular space] + Mn2+ [extracellular space] => H+ [cytosol] + Mn2+ [cytosol]. manganese transport in via proton symport, encoded by SA_RS05410.
- Menaquinone 7 [cytosol] => Menaquinone 7 [extracellular space]. Menaquinone 7 secretion, no gene assigned.
- H+ [cytosol] + Nicotinate [cytosol] <=> H+ [extracellular space] + Nicotinate [extracellular space]. Nicotinic acid transport by proton symport reversible, no gene assigned.
- H+ [extracellular space] + Sodium [cytosol] => H+ [cytosol] + Sodium [extracellular space]. sodium transport out via proton antiport, encoded by (SA_RS03370 or SA_RS04910 or SA_RS12785) or (SA_RS12035 and (SA_RS12785 or SA_RS04910 or SA_RS03370)).
- H+ [cytosol] + Nicotinamide [cytosol] <=> H+ [extracellular space] + Nicotinamide [extracellular space]. Nicotinamide transport by proton symport reversible, no gene assigned.
- Ammonium [extracellular space] <=> Ammonium [cytosol]. Transport of Ammonium ion (EC 3.2.1.18), no gene assigned.
- ATP [cytosol] + H2O [cytosol] + nickel [extracellular space] => ADP [cytosol] + H+ [cytosol] + nickel [cytosol] + phosphate [cytosol]. nickel transport via ABC system (EC 3.6.3.24), encoded by SA_RS14235.
- H+ [extracellular space] + Nitrate [extracellular space] => H+ [cytosol] + Nitrate [cytosol]. nitrate transport in via proton symport, encoded by SA_RS12490.
- Nitrite [cytosol] + Nitrate [extracellular space] => Nitrite [extracellular space] + Nitrate [cytosol]. nitrate transport in via nitrite antiport, encoded by 158879.11.2361_15.peg.
- O2 [extracellular space] => O2 [cytosol]. O2 transport in via diffusion, no gene assigned.
- ATP [cytosol] + H2O [cytosol] + Lead [cytosol] => ADP [cytosol] + H+ [cytosol] + Lead [extracellular space] + phosphate [cytosol]. Lead (Pb+2) ABC transporter, encoded by SA_RS13435.
- Pimelate [extracellular space] <=> Pimelate [cytosol]. pimelate transport via diffusion, reversible, no gene assigned.
- ATP [cytosol] + H2O [cytosol] + phosphate [extracellular space] => ADP [cytosol] + H+ [cytosol] + 2 phosphate [cytosol]. phosphate transport via ABC system (EC 3.6.3.27), encoded by SA_RS06920 and SA_RS06930 and SA_RS06925 and SA_RS06935.
- H+ [extracellular space] + phosphate [extracellular space] => H+ [cytosol] + phosphate [cytosol]. PIt6b irreversible, encoded by SA_RS03550.
- 3 Sodium [extracellular space] + phosphate [extracellular space] => 3 Sodium [cytosol] + phosphate [cytosol]. PIt7ir, encoded by SA_RS00660.
- Sodium [extracellular space] + (R)-Pantothenate [extracellular space] => Sodium [cytosol] + (R)-Pantothenate [cytosol]. Pantothenate sodium symporter, encoded by 158879.11.1854_1.peg.
- H+ [cytosol] + Diphosphate [cytosol] => H+ [extracellular space] + Diphosphate [extracellular space]. Diphosphate export via proton symport, encoded by SA_RS03550.
- L-proline [extracellular space] <=> L-proline [cytosol]. Transport of Proline via Pat4, encoded by SA_RS03085.
- H+ [extracellular space] + L-proline [extracellular space] => H+ [cytosol] + L-proline [cytosol]. L proline transport in via proton symport, encoded by SA_RS03085.
- Sodium [extracellular space] + L-proline [extracellular space] => Sodium [cytosol] + L-proline [cytosol]. Na+/Proline-L Symporter, encoded by SA_RS09865.
- ATP [cytosol] + H2O [cytosol] + Putrescine [extracellular space] => ADP [cytosol] + H+ [cytosol] + phosphate [cytosol] + Putrescine [cytosol]. Putrescine-ABC transport (EC 3.6.3.31), encoded by SA_RS05385 and unknown gene and SA_RS05395 and SA_RS05380 and unknown gene and SA_RS05390 and unknown gene.
- H+ [extracellular space] + Riboflavin [extracellular space] <=> H+ [cytosol] + Riboflavin [cytosol]. riboflavin transport in via proton symport reversible, encoded by SA_RS07460.
- Phosphoenolpyruvate [cytosol] + Salicin [extracellular space] => Pyruvate [cytosol] + Salicin 6-phosphate [cytosol]. salicin transport via PEP:Pyr PTS, encoded by unknown genes and SA_RS05300 and unknown gene.
- Phosphoenolpyruvate [cytosol] + D-glucitol [extracellular space] => Pyruvate [cytosol] + D-Sorbitol 6-phosphate [cytosol]. D sorbitol transport via PEPPyr PTS, encoded by unknown gene and SA_RS05300 and unknown genes.
- H+ [extracellular space] + L-serine [extracellular space] <=> H+ [cytosol] + L-serine [cytosol]. L-serine reversible transport via proton symport, encoded by SA_RS08555.
- ATP [cytosol] + H2O [cytosol] + Siroheme [extracellular space] => ADP [cytosol] + H+ [cytosol] + phosphate [cytosol] + Siroheme [cytosol]. Siroheme transport via ABC system, no gene assigned.
- H+ [extracellular space] + sulfate [extracellular space] <=> H+ [cytosol] + sulfate [cytosol]. sulfate transport in via proton symport, no gene assigned.
- ATP [cytosol] + H2O [cytosol] + Spermidine [extracellular space] => ADP [cytosol] + H+ [cytosol] + phosphate [cytosol] + Spermidine [cytosol]. spermidine transport via ABC system (EC 3.6.3.31), encoded by SA_RS05380 and SA_RS05385 and unknown gene and SA_RS05395 and unknown genes and SA_RS05390.
- H+ [extracellular space] + Succinate [extracellular space] <=> H+ [cytosol] + Succinate [cytosol]. succinate transport via proton symport, no gene assigned.
- Phosphoenolpyruvate [cytosol] + Sucrose [extracellular space] => Pyruvate [cytosol] + Sucrose 6-phosphate [cytosol]. sucrose transport via PEP:Pyr PTS (EC 2.7.1.69), encoded by SA_RS12445 and SA_RS12445 and unknown gene and SA_RS05300.
- H+ [extracellular space] + Thymidine [extracellular space] <=> H+ [cytosol] + Thymidine [cytosol]. Thymidine Transport in via Proton Symport Reversible, encoded by SA_RS02820.
- Sodium [extracellular space] + Thymidine [extracellular space] => Sodium [cytosol] + Thymidine [cytosol]. Thymidine Transport in via Sodium Symport, encoded by SA_RS01745.
- H+ [extracellular space] + Trimethylamine N-oxide [extracellular space] <=> H+ [cytosol] + Trimethylamine N-oxide [cytosol]. Trimethylamine N-oxide transport via proton symport, reversible, no gene assigned.
- H+ [extracellular space] + trimethylamine [extracellular space] <=> H+ [cytosol] + trimethylamine [cytosol]. Trimethylamine transport via proton symport, reversible, no gene assigned.
- Phosphoenolpyruvate [cytosol] + Trehalose [extracellular space] => Pyruvate [cytosol] + alpha,alpha-Trehalose 6-phosphate [cytosol]. trehalose transport via PEP:Pyr PTS (EC 2.7.1.69), encoded by SA_RS05300 and unknown gene and SA_RS02460 and SA_RS02460.
- H+ [extracellular space] + uracil [extracellular space] => H+ [cytosol] + uracil [cytosol]. uracil transport in via proton symport, encoded by SA_RS05925.
- Urea [extracellular space] <=> Urea [cytosol]. Urea Transport via Facilitate Diffusion, encoded by SA_RS11960.
- H+ [extracellular space] + Uridine [extracellular space] <=> H+ [cytosol] + Uridine [cytosol]. Uridine Transport in via Proton Symport Reversible, encoded by SA_RS02820.
- Sodium [extracellular space] + Uridine [extracellular space] => Sodium [cytosol] + Uridine [cytosol]. Uridine Transport in via Sodium Symport, encoded by SA_RS01745.
- H+ [extracellular space] + L-valine [extracellular space] <=> H+ [cytosol] + L-valine [cytosol]. L-valine reversible transport via proton symport, encoded by SA_RS01075 or SA_RS07035 or SA_RS01705.
- H+ [extracellular space] + Xanthine [extracellular space] => H+ [cytosol] + Xanthine [cytosol]. xanthine transport in via proton symport, encoded by 158879.11.395.peg.
- ATP [cytosol] + H2O [cytosol] + Zinc [extracellular space] => ADP [cytosol] + H+ [cytosol] + phosphate [cytosol] + Zinc [cytosol]. zinc transport via ABC system (EC 3.6.3.5), encoded by SA_RS07835 and unknown gene and SA_RS07830.
- L-glutamate [extracellular space] + Sodium [extracellular space] => L-glutamate [cytosol] + Sodium [cytosol]. Major Facilitator (Mfs) Tcdb:2.A.18.6.3, encoded by SA_RS12265.
- formaldehyde [extracellular space] <=> formaldehyde [cytosol]. Free Diffusion, no gene assigned.
- Chloride [extracellular space] <=> Chloride [cytosol]. Major Facilitator(MFS) TCDB:2.A.1.14.6, no gene assigned.
- Adenosylcobalamin [extracellular space] + ATP [cytosol] + H2O [cytosol] => Adenosylcobalamin [cytosol] + ADP [cytosol] + H+ [cytosol] + phosphate [cytosol]. Adenosylcobalamin transport via ABC system, encoded by 158879.11.2140_55.peg or 158879.11.597_55.peg.
- Adenosylcobalamin [cytosol] => Adenosylcobalamin [extracellular space]. Release of B12 by SIMPle Diffusion, no gene assigned.
- ATP [cytosol] + Cob(I)alamin [extracellular space] + H2O [cytosol] => ADP [cytosol] + Cob(I)alamin [cytosol] + H+ [cytosol] + phosphate [cytosol]. Cob(1)alamin transport via ABC system (EC 3.6.3.33), no gene assigned.
- Cob(I)alamin [cytosol] => Cob(I)alamin [extracellular space]. Cobalamin secretion, no gene assigned.
- ATP [cytosol] + Cu2+ [extracellular space] + H2O [cytosol] => ADP [cytosol] + Cu2+ [cytosol] + H+ [cytosol] + phosphate [cytosol]. Copper transport via ABC system (EC 3.6.3.4), encoded by SA_RS13435.
- ATP [cytosol] + Cu2+ [cytosol] + H2O [cytosol] => ADP [cytosol] + Cu2+ [extracellular space] + H+ [cytosol] + phosphate [cytosol]. Copper export via ATPase (EC 3.6.3, 3.6.3.4), encoded by SA_RS13435.
- ATP [cytosol] + H2O [cytosol] + potassium [extracellular space] => ADP [cytosol] + H+ [extracellular space] + potassium [cytosol] + phosphate [cytosol]. H+/K+ Gastric/Non-Gastric P-ATPase And ABC ATPase (EC 3.6.3.10, 3.6.3.12), encoded by (SA_RS10815 or SA_RS00495) or (SA_RS10820 or SA_RS00490) or SA_RS10810.
- potassium [extracellular space] <=> potassium [cytosol]. potassium transport via uniport reversible (facilitated diffusion), no gene assigned.
- H+ [extracellular space] + potassium [cytosol] => H+ [cytosol] + potassium [extracellular space]. potassium proton antiporter irreversible, encoded by SA_RS05320.
- potassium [cytosol] + Ammonium [extracellular space] => potassium [extracellular space] + Ammonium [cytosol]. ammonium transport out via K+ antiport, encoded by SA_RS10610.
- ATP [cytosol] + H2O [cytosol] + magnesium [extracellular space] => ADP [cytosol] + H+ [cytosol] + magnesium [cytosol] + phosphate [cytosol]. magnesium transport via ABC system (EC 3.6.3.2), no gene assigned.
- magnesium [cytosol] <=> magnesium [extracellular space]. magnesium transport in/out via permease (no H+), encoded by SA_RS12440 or SA_RS12275.
- ATP [cytosol] + H2O [cytosol] + D-ribose [cytosol] => ADP [cytosol] + H+ [cytosol] + phosphate [cytosol] + D-ribose [extracellular space]. D-ribose transport out via ABC system, encoded by SA_RS01525 and unknown genes.
- ATP [cytosol] + H2O [cytosol] + D-ribose [extracellular space] => ADP [cytosol] + H+ [cytosol] + phosphate [cytosol] + D-ribose [cytosol]. D-ribose transport via ABC system (EC 3.6.3.17), encoded by unknown genes and SA_RS01525) or SA_RS01530.
- ATP [cytosol] + H2O [cytosol] + Thiamin [extracellular space] => ADP [cytosol] + H+ [cytosol] + phosphate [cytosol] + Thiamin [cytosol]. thiamine transport via ABC system, no gene assigned.
- Thiamin [cytosol] => Thiamin [extracellular space]. Thiamine export via diffusion, no gene assigned.